# Aminoacyl-tRNA biosynthesis - Glaesserella parasuis KL0318
KEGG pathway hpak00970
Organism: Glaesserella parasuis KL0318 (Prokaryotes > Bacteria > other Gammaproteobacteria > Glaesserella)
Derived from the reference map by orthology, which does not show that the pathway is active here.
Class: Genetic Information Processing > Translation

Reactions:
- L-Tyrosine => L-Tyrosyl-tRNA(Tyr). ATP + L-Tyrosine + tRNA(Tyr) <=> AMP + Diphosphate + L-Tyrosyl-tRNA(Tyr) (R02918, EC 6.1.1.1). Catalysed by tyrosyl-tRNA synthetase: JT17_06630.
- L-Alanine => L-Alanyl-tRNA. ATP + L-Alanine + tRNA(Ala) <=> AMP + Diphosphate + L-Alanyl-tRNA (R03038, EC 6.1.1.7). Catalysed by alanyl-tRNA synthetase: JT17_01305.
- L-Arginine => L-Arginyl-tRNA(Arg). ATP + L-Arginine + tRNA(Arg) <=> AMP + Diphosphate + L-Arginyl-tRNA(Arg) (R03646, EC 6.1.1.19). Catalysed by arginyl-tRNA synthetase: JT17_09220.
- L-Asparagine => L-Asparaginyl-tRNA(Asn). ATP + L-Asparagine + tRNA(Asn) <=> AMP + Diphosphate + L-Asparaginyl-tRNA(Asn) (R03648, EC 6.1.1.22). Catalysed by asparaginyl-tRNA synthetase: JT17_01825.
- L-Cysteine => L-Cysteinyl-tRNA(Cys). ATP + L-Cysteine + tRNA(Cys) <=> AMP + Diphosphate + L-Cysteinyl-tRNA(Cys) (R03650, EC 6.1.1.16). Catalysed by cysteinyl-tRNA synthetase: cysS (JT17_03165).
- L-Glutamine => Glutaminyl-tRNA. ATP + L-Glutamine + tRNA(Gln) <=> AMP + Diphosphate + Glutaminyl-tRNA (R03652, EC 6.1.1.18). Catalysed by glutaminyl-tRNA synthetase: JT17_02255.
- Glycine => Glycyl-tRNA(Gly). ATP + Glycine + tRNA(Gly) <=> AMP + Diphosphate + Glycyl-tRNA(Gly) (R03654, EC 6.1.1.14). Catalysed by glycyl-tRNA synthetase alpha chain: JT17_07340; glycyl-tRNA synthetase beta chain: JT17_07365.
- L-Histidine => L-Histidyl-tRNA(His). ATP + L-Histidine + tRNA(His) <=> AMP + Diphosphate + L-Histidyl-tRNA(His) (R03655, EC 6.1.1.21). Catalysed by histidyl-tRNA synthetase: JT17_11015.
- L-Isoleucine => L-Isoleucyl-tRNA(Ile). ATP + L-Isoleucine + tRNA(Ile) <=> AMP + Diphosphate + L-Isoleucyl-tRNA(Ile) (R03656, EC 6.1.1.5). Catalysed by isoleucyl-tRNA synthetase: ileS (JT17_10320).
- L-Leucine => L-Leucyl-tRNA. ATP + L-Leucine + tRNA(Leu) <=> AMP + Diphosphate + L-Leucyl-tRNA (R03657, EC 6.1.1.4). Catalysed by leucyl-tRNA synthetase: leuS (JT17_10495).
- L-Lysine => L-Lysyl-tRNA. ATP + L-Lysine + tRNA(Lys) <=> AMP + Diphosphate + L-Lysyl-tRNA (R03658, EC 6.1.1.6). Catalysed by lysyl-tRNA synthetase, class II: lysS (JT17_02220).
- L-Methionine => L-Methionyl-tRNA. ATP + L-Methionine + tRNA(Met) <=> AMP + Diphosphate + L-Methionyl-tRNA (R03659, EC 6.1.1.10). Catalysed by methionyl-tRNA synthetase: metG (JT17_02850).
- L-Methionyl-tRNA + 10-Formyltetrahydrofolate <=> Tetrahydrofolate + N-Formylmethionyl-tRNA (R03940, EC 2.1.2.9). Catalysed by methionyl-tRNA formyltransferase: fmt (JT17_05530).
- L-Phenylalanine => L-Phenylalanyl-tRNA(Phe). ATP + L-Phenylalanine + tRNA(Phe) <=> AMP + Diphosphate + L-Phenylalanyl-tRNA(Phe) (R03660, EC 6.1.1.20). Catalysed by phenylalanyl-tRNA synthetase alpha chain: JT17_11535; phenylalanyl-tRNA synthetase beta chain: pheT (JT17_11530).
- L-Proline => L-Prolyl-tRNA(Pro). ATP + L-Proline + tRNA(Pro) <=> AMP + Diphosphate + L-Prolyl-tRNA(Pro) (R03661, EC 6.1.1.15). Catalysed by prolyl-tRNA synthetase: JT17_06475.
- L-Serine => L-Seryl-tRNA(Ser). ATP + L-Serine + tRNA(Ser) <=> AMP + Diphosphate + L-Seryl-tRNA(Ser) (R03662, EC 6.1.1.11). Catalysed by seryl-tRNA synthetase: JT17_00140.
- L-Threonine => L-Threonyl-tRNA(Thr). ATP + L-Threonine + tRNA(Thr) <=> AMP + Diphosphate + L-Threonyl-tRNA(Thr) (R03663, EC 6.1.1.3). Catalysed by threonyl-tRNA synthetase: thrS (JT17_10505).
- L-Tryptophan => L-Tryptophanyl-tRNA(Trp). ATP + L-Tryptophan + tRNA(Trp) <=> AMP + Diphosphate + L-Tryptophanyl-tRNA(Trp) (R03664, EC 6.1.1.2). Catalysed by tryptophanyl-tRNA synthetase: JT17_05400.
- L-Valine => L-Valyl-tRNA(Val). ATP + L-Valine + tRNA(Val) <=> AMP + Diphosphate + L-Valyl-tRNA(Val) (R03665, EC 6.1.1.9). Catalysed by valyl-tRNA synthetase: JT17_05985.
- L-Aspartate => L-Aspartyl-tRNA(Asp). tRNA(Asp) + L-Aspartate + ATP <=> L-Aspartyl-tRNA(Asp) + Diphosphate + AMP (R05577, EC 6.1.1.12). Catalysed by aspartyl-tRNA synthetase: JT17_06655.
- L-Glutamate => L-Glutamyl-tRNA(Glu). tRNA(Glu) + L-Glutamate + ATP <=> L-Glutamyl-tRNA(Glu) + Diphosphate + AMP (R05578, EC 6.1.1.17). Catalysed by glutamyl-tRNA synthetase: JT17_04430.
- L-Serine => L-Seryl-tRNA(Sec). ATP + L-Serine + tRNA(Sec) <=> AMP + Diphosphate + L-Seryl-tRNA(Sec) (R08218, EC 6.1.1.11). Catalysed by seryl-tRNA synthetase: JT17_00140.
- L-Seryl-tRNA(Sec) => L-Selenocysteinyl-tRNA(Sec). L-Seryl-tRNA(Sec) + Selenophosphoric acid <=> L-Selenocysteinyl-tRNA(Sec) + Orthophosphate (R08219, EC 2.9.1.1). Catalysed by L-seryl-tRNA(Ser) seleniumtransferase: JT17_07475.

Other genes on the map:
- JT17_04425: tRNA-Ala [K14218]
- JT17_00660: tRNA-Arg [K14219]
- JT17_04490: tRNA-Arg [K14219]
- JT17_04495: tRNA-Arg [K14219]
- JT17_08525: tRNA-Arg [K14219]
- JT17_10070: tRNA-Arg [K14219]
- JT17_10305: tRNA-Ser [K14219]
- JT17_08610: tRNA-Asn [K14220]
- JT17_08485: tRNA-Asp [K14221]
- JT17_10905: tRNA-Asp [K14221]
- JT17_01090: tRNA-Cys [K14222]
- JT17_08985: tRNA-Gln [K14223]
- JT17_08990: tRNA-Gln [K14223]
- JT17_04650: tRNA-Glu [K14224]
- JT17_05060: tRNA-Glu [K14224]
- JT17_05375: tRNA-Glu [K14224]
- JT17_07540: tRNA-Glu [K14224]
- JT17_08505: tRNA-Glu [K14224]
- JT17_10670: tRNA-Glu [K14224]
- JT17_01085: tRNA-Gly [K14225]
- JT17_06170: tRNA-Gly [K14225]
- JT17_06180: tRNA-Gly [K14225]
- JT17_06190: tRNA-Gly [K14225]
- JT17_09240: tRNA-Gly [K14225]
- JT17_09310: tRNA-Gly [K14225]
- JT17_08520: tRNA-His [K14226]
- JT17_01500: tRNA-Leu [K14228]
- JT17_06175: tRNA-Leu [K14228]
- JT17_06185: tRNA-Leu [K14228]
- JT17_08995: tRNA-Leu [K14228]
- JT17_09315: tRNA-Leu [K14228]
- JT17_11090: tRNA-Leu [K14228]
- JT17_08120: tRNA-Lys [K14229]
- JT17_08125: tRNA-Lys [K14229]
- JT17_08130: tRNA-Lys [K14229]
- JT17_02590: tRNA-Met [K14230]
- JT17_04700: tRNA-Met [K14230]
- JT17_09000: tRNA-Met [K14230]
- JT17_08615: tRNA-Phe [K14231]
- JT17_08515: tRNA-Pro [K14232]
- JT17_10065: tRNA-Pro [K14232]
- JT17_04485: tRNA-Ser [K14233]
- JT17_05900: tRNA-Ser [K14233]
- JT17_05905: tRNA-Ser [K14233]
- JT17_10375: tRNA-Ser [K14233]
- JT17_07075: tRNA-Thr [K14234]
- JT17_09235: tRNA-Thr [K14234]
- JT17_09250: tRNA-Thr [K14234]
- JT17_08480: tRNA-Trp [K14235]
- JT17_09245: tRNA-Tyr [K14236]
- JT17_00215: tRNA-Val [K14237]
- JT17_04435: tRNA-Val [K14237]
- JT17_04440: tRNA-Val [K14237]
- JT17_04445: tRNA-Val [K14237]
- JT17_04450: tRNA-Val [K14237]
- JT17_07470: tRNA-Sec [K14238]
